Pathway: Two-component system - Bacillus subtilis subsp. subtilis JH642
KEGG pathway bsul02020
Organism: Bacillus subtilis subsp. subtilis JH642 (Prokaryotes > Bacteria > Bacilli > Bacillus)
The steps and any description are KEGG's general ones. This genome's genes are matched to them by orthology.
Class: Environmental Information Processing > Signal transduction

[Interactions and regulation (reference wiring, genes placed by orthology)]
  Orthophosphate is linked to phoR (relation type not given).
  phoR activates phoP by phosphorylation.
  phoP induces expression of phoB/phoA and phoD.
  cssS activates cssR by phosphorylation.
  cssR induces expression of htrA/htrB.
  comX activates comP.
  comP activates comA by phosphorylation.
  degS activates degU by phosphorylation.
  Bacitracin/Ramoplanin A2/Vancomycin is linked to liaS (relation type not given).
  liaS activates liaR by phosphorylation.
  liaR induces expression of liaI, liaH, liaS and liaR.
  desK/yvfT activates desR/yvfU by phosphorylation.
  desR/yvfU induces expression of des.
  Oxygen is linked to resE (relation type not given).
  resE activates resD by phosphorylation.
  resD induces expression of ctaA.
  walK activates walR by phosphorylation.
  walR induces expression of sacB.
  ydfH activates ydfI by phosphorylation.
  ydfI induces expression of ydfJ.
  Bacitracin is linked to bceS (relation type not given).
  bceS activates bceR by phosphorylation.
  bceR induces expression of bceA and bceB.
  yxdK activates yxdJ by phosphorylation.
  yxdJ induces expression of yxdL and yxdM.
  The complex of cheA + tlpC group (tlpC, mcpC, yoaH, tlpB, mcpA, tlpA, mcpB, yvaQ) + cheW activates cheY/yneI, cheB and cheV by phosphorylation.
  cheB inhibits tlpC group by demethylation.
  cheR activates tlpC group by methylation.
  ykoH activates ykoG by phosphorylation.
  kinB activates spo0F by phosphorylation.
  spo0F activates spo0B by phosphorylation.
  spo0B activates spo0A by phosphorylation.
  kinA activates spo0F by phosphorylation.
  kinC activates spo0A and spo0F by phosphorylation.
  kinD activates spo0F and spo0A by phosphorylation.
  kinE activates spo0F and spo0A by phosphorylation.
  Magnesium cation/Citrate is linked to citS (relation type not given).
  citS activates citT by phosphorylation.
  citT induces expression of citM.
  Succinate/Fumarate is linked to dctS (relation type not given).
  dctS activates dctR by phosphorylation.
  dctR induces expression of dctP.
  dctB activates dctS.
  (S)-Malate is linked to malK (relation type not given).
  malK activates malR.
  malR induces expression of mleA group (mleA, ytsJ, malS, maeA) and maeN/cimH.
  lytS activates lytT by phosphorylation.
  lytT induces expression of lrgA and lrgB.
  L-Glutamine is linked to glnJ (relation type not given).
  glnJ activates glnL by phosphorylation.
  glnL induces expression of glsA/glsB and glnT.
  yesM activates yesN by phosphorylation.
  flgM inhibits sigD.

[Genes]
  mleA (BSUA_02527): NAD-dependent malic enzyme [K00027; EC 1.1.1.38]
  ytsJ (BSUA_03110): NADP-dependent malic enzyme [K00027; EC 1.1.1.38]
  malS (BSUA_03179): malate dehydrogenase [K00027; EC 1.1.1.38]
  maeA (BSUA_03940): malate dehydrogenase [K00027; EC 1.1.1.38]
  narG (BSUA_03963): nitrate reductase alpha subunit [K00370; EC 1.7.5.1, 1.7.99.-]
  narH (BSUA_03962): nitrate reductase beta subunit [K00371; EC 1.7.5.1, 1.7.99.-]
  narI (BSUA_03960): nitrate reductase gamma subunit [K00374; EC 1.7.5.1, 1.7.99.-]
  ythA (BSUA_03261): cytochrome d oxidase subunit [K00425; EC 7.1.1.7]
  cydA (BSUA_04115): cytochrome bd ubiquinol oxidase subunit I [K00425; EC 7.1.1.7]
  ythB (BSUA_03262): cytochrome bd ubiquinol oxidase subunit II [K00426; EC 7.1.1.7]
  cydB (BSUA_04114): cytochrome bd ubiquinol oxidase subunit II [K00426; EC 7.1.1.7]
  cheR (BSUA_02439): methyl-accepting chemotaxis protein [K00575; EC 2.1.1.80]
  yhfS (BSUA_01132): acetyl-CoA acetyltransferase [K00626; EC 2.3.1.9]
  mmgA (BSUA_02591): acetyl-CoA acetyltransferase [K00626; EC 2.3.1.9]
  sacB (BSUA_03673): levansucrase [K00692; EC 2.4.1.10]
  yodS (BSUA_02125): aminoacyloate CoA-transferase [K01034; EC 2.8.3.8, 2.8.3.9]
  yodR (BSUA_02124): acyloate-acetoacetate CoA-transferase [K01035; EC 2.8.3.8, 2.8.3.9]
  phoB (BSUA_00632): alkaline phosphatase [K01077; EC 3.1.3.1]
  phoA (BSUA_01036): alkaline phosphatase [K01077; EC 3.1.3.1]
  phoD (BSUA_00311): phosphodiesterase/alkaline phosphatase D [K01113; EC 3.1.3.1]
  eglS (BSUA_01951): endo-1,4-beta-glucanase [K01179; EC 3.2.1.4]
  glsA (BSUA_00291): glutaminase [K01425; EC 3.5.1.2]
  glsB (BSUA_01612): glutaminase [K01425; EC 3.5.1.2]
  mnaA (BSUA_03797): UDP-N-acetylmannosamine 2-epimerase [K01791; EC 5.1.3.14]
  glnA (BSUA_01877): glutamine synthetase [K01915; EC 6.3.1.2]
  pstS (BSUA_02676): phosphate transport system substrate-binding protein [K02040]
  comX (BSUA_03389): competence pheromone precursor (pheromone peptide aa 46->55, modified) [K02253]
  ctaA (BSUA_01616): heme-A synthase [K02259; EC 1.17.99.9]
  dnaA (BSUA_00001): chromosomal replication initiator protein [K02313]
  flgM (BSUA_03774): anti-sigma factor repressor of sigma(D)-dependent transcription [K02398]
  sigD (BSUA_01779): RNA polymerase sigma factor SigD [K02405]
  yvzB (BSUA_03745): flagellin [K02406]
  hag (BSUA_03767): flagellin [K02406]
  spo0F (BSUA_03948): two-component system, response regulator, stage 0 sporulation protein F [K02490]
  kinA (BSUA_01524): sporulation-specific ATP-dependent protein histidine kinase [K02491; EC 2.7.13.3]
  motA (BSUA_01489): flagellar motor protein MotA [K02556]
  motP (BSUA_03165): flagellar motor protein MotP [K02556]
  sigL (BSUA_03648): RNA polymerase sigma-54 factor [K03092]
  dltA (BSUA_04089): D-alanine--poly(phosphoribitol) ligase subunit 1 [K03367; EC 6.1.1.13]
  tlpC (BSUA_00394): methyl-accepting chemotaxis protein [K03406]
  mcpC (BSUA_01520): methyl-accepting chemotaxis protein [K03406]
  yoaH (BSUA_02001): methyl-accepting chemotaxis protein [K03406]
  tlpB (BSUA_03338): methyl-accepting chemotaxis protein [K03406]
  mcpA (BSUA_03339): methyl-accepting chemotaxis protein [K03406]
  tlpA (BSUA_03340): methyl-accepting chemotaxis protein [K03406]
  mcpB (BSUA_03341): methyl-accepting chemotaxis protein [K03406]
  yvaQ (BSUA_03597): methyl-accepting transducer [K03406]
  cheA (BSUA_01775): chemotactic two-component sensor histidine kinase [K03407; EC 2.7.13.3]
  cheW (BSUA_01776): modulation of CheA activity in response to attractants (chemotaxis) [K03408]
  cheB (BSUA_01774): chemotaxis-specific methylesterase [K03412; EC 3.1.1.61, 3.5.1.44]
  cheY (BSUA_01765): regulator of chemotaxis and motility [K03413]
  yneI (BSUA_01930): response regulator [K03413]
  cheV (BSUA_01527): coupling protein and response regulator for CheA activity in response to attractants (chemotaxis) [K03415]
  csrA (BSUA_03768): carbon storage regulator [K03563]
  dltB (BSUA_04090): D-alanine esterase for lipoteichoic acid and wall teichoic acid [K03739]
  dltD (BSUA_04092): D-alanine esterase for lipoteichoic acid and wall teichoic acid synthesis [K03740]
  glnK (BSUA_03886): nitrogen regulatory protein P-II 1 [K04751]
  htrA (BSUA_01407): serine protease Do [K04771; EC 3.4.21.107]
  htrB (BSUA_03523): HtrA-like serine protease [K04771; EC 3.4.21.107]
  lrgA (BSUA_03079): holin-like protein [K05338]
  lrgB (BSUA_03078): holin-like protein LrgB [K05339]
  spo0B (BSUA_02979): stage 0 sporulation protein B (sporulation initiation phosphotransferase) [K06375; EC 2.7.-.-]
  pucM (BSUA_03464): urate oxidase structural factor [K07127; EC 3.5.2.17]
  yodJ (BSUA_02111): D-alanyl-D-alanine carboxypeptidase [K07260; EC 3.4.17.14]
  phoR (BSUA_03098): two-component sensor histidine kinase [K07636; EC 2.7.13.3]
  cssS (BSUA_03525): two-component sensor histidine kinase [K07650; EC 2.7.13.3]
  resE (BSUA_02480): two-component sensor histidine kinase [K07651; EC 2.7.13.3]
  walK (BSUA_04287): two-component sensor histidine kinase YycF [K07652; EC 2.7.13.3]
  phoP (BSUA_03099): two-component system, OmpR family, alkaline phosphatase synthesis response regulator PhoP [K07658]
  walR (BSUA_04288): two-component system, OmpR family, response regulator VicR [K07668]
  comP (BSUA_03388): two-component sensor histidine kinase [K07680; EC 2.7.13.3]
  comA (BSUA_03387): two-component system, NarL family, competent response regulator ComA [K07691]
  degU (BSUA_03780): two-component system, NarL family, response regulator DegU [K07692]
  desR (BSUA_02066): two-component system, NarL family, response regulator DesR [K07693]
  yvfU (BSUA_03634): two-component system, NarL family, response regulator DesR [K07693]
  kinB (BSUA_03363): two-component sensor histidine kinase [K07697; EC 2.7.13.3]
  kinC (BSUA_01576): two-component sensor histidine kinase [K07698; EC 2.7.13.3]
  spo0A (BSUA_02597): two-component system, response regulator, stage 0 sporulation protein A [K07699]
  lytS (BSUA_03081): two-component sensor histidine kinase LytT [K07704; EC 2.7.13.3]
  lytT (BSUA_03080): two-component system, LytTR family, response regulator LytT [K07705]
  glnJ (BSUA_00292): two-component sensor histidine kinase GlnL for glutamine degradation [K07717; EC 2.7.13.3]
  yesM (BSUA_00768): two-component sensor histidine kinase YesN [K07718; EC 2.7.13.3]
  glnL (BSUA_00293): two-component system, response regulator GlnL [K07719]
  yesN (BSUA_00769): two-component system, response regulator YesN [K07720]
  cssR (BSUA_03524): two-component system, OmpR family, response regulator CssR [K07770]
  resD (BSUA_02481): two-component system, OmpR family, response regulator ResD [K07775]
  degS (BSUA_03781): two-component sensor histidine kinase [K07777; EC 2.7.13.3]
  desK (BSUA_02065): two-component sensor histidine kinase DesR [K07778; EC 2.7.13.3]
  yvfT (BSUA_03635): two-component sensor histidine kinase YvfU [K07778; EC 2.7.13.3]
  natB (BSUA_00325): sodium transport system permease protein [K09696]
  natA (BSUA_00324): Na+ ABC efflux transporter ATP-binding protein [K09697; EC 7.2.2.4]
  des (BSUA_02064): fatty acid desaturase [K10255; EC 1.14.19.23, 1.14.19.45]
  dctP (BSUA_00489): aerobic C4-dicarboxylate transport protein [K11103]
  malK (BSUA_03371): sensory histidine kinase DcuS [K11614; EC 2.7.13.3]
  malR (BSUA_03372): two-component system, CitB family, response regulator MalR [K11615]
  maeN (BSUA_03377): malate:Na+ symporter [K11616]
  cimH (BSUA_04116): malate:Na+ symporter [K11616]
  liaS (BSUA_03534): two-component sensor histidine kinase YvqC sensing cell wall stress [K11617; EC 2.7.13.3]
  liaR (BSUA_03533): two-component system, NarL family, response regulator LiaR [K11618]
  liaI (BSUA_03538): lia operon protein LiaI [K11619]
  liaH (BSUA_03537): lia operon protein LiaH [K11620]
  liaF (BSUA_03535): lia operon protein LiaF [K11622]
  ydfH (BSUA_00597): two-component sensor histidine kinase YdfI [K11623; EC 2.7.13.3]
  ydfI (BSUA_00598): two-component system, NarL family, response regulator YdfI [K11624]
  ydfJ (BSUA_00599): membrane protein YdfJ [K11625]
  glnT (BSUA_00290): putative sodium/glutamine symporter [K11626]
  bceS (BSUA_03228): two-component sensor histidine kinase [K11629; EC 2.7.13.3]
  bceR (BSUA_03229): two-component system, OmpR family, bacitracin resistance response regulator BceR [K11630]
  bceA (BSUA_03227): bacitracin transport system ATP-binding protein [K11631]
  bceB (BSUA_03226): bacitracin transport system permease protein [K11632]
  yxdK (BSUA_04207): two-component sensor histidine kinase YxdJ [K11633; EC 2.7.13.3]
  yxdJ (BSUA_04208): two-component system, OmpR family, response regulator YxdJ [K11634]
  yxdL (BSUA_04206): putative ABC transport system ATP-binding protein [K11635]
  yxdM (BSUA_04205): putative ABC transport system permease protein [K11636]
  citS (BSUA_00832): two-component sensor histidine kinase [K11637; EC 2.7.13.3]
  citT (BSUA_00833): two-component system, CitB family, response regulator CitT [K11638]
  citM (BSUA_00836): Mg2+/citrate complex secondary transporter [K11639]
  natK (BSUA_00322): two-component sensor histidine kinase NatR [K11640; EC 2.7.13.3]
  dctB (BSUA_00486): TRAP-type transport system periplasmic protein [K11688]
  dctS (BSUA_00487): two-component sensor histidine kinase [K11691; EC 2.7.13.3]
  dctR (BSUA_00488): two-component system, CitB family, response regulator DctR [K11692]
  kinD (BSUA_01486): histidine kinase phosphorylating Spo0A [K13532; EC 2.7.13.3]
  kinE (BSUA_01472): two-component sensor histidine kinase [K13533; EC 2.7.13.3]
  dltC (BSUA_04091): D-alanine--poly(phosphoribitol) ligase subunit 2 [K14188; EC 6.1.1.13]
  mprF (BSUA_00917): factor involved in lysinylation of phospholipids [K14205; EC 2.3.2.3]
  ykoH (BSUA_01444): two-component sensor histidine kinase YkoG [K18940; EC 2.7.13.3]
  ykoG (BSUA_01443): two-component system, OmpR family, response regulator ArlR [K18941]
  yfkJ (BSUA_00862): protein-tyrosine-phosphatase [K25307; EC 3.1.3.48]
